ST31246_grampos_2022gapclosed (jeremymchacon/comets_protocols): Glutamate metabolism
Organism: an organism or community that the file does not name
6 reactions and 13 genes.
The model file names no subsystems; reactions are grouped by the subsystem or pathway that their identifiers have in BiGG, VMH, KEGG or MetaCyc, so a group may be only a fragment of its pathway.

1. Glutamine synthetase, EC 6.3.1.2
   ATP + L-Glutamate + Ammonium → ADP + L-Glutamine + H+ + Phosphate  (cytosol)
   Genes: G_ST2698414267 or ST2698415732 or (G_ST2698409077 and ST2698414243 and ST2698414282 and ST2698414973)

2. Glutaminase, EC 6.3.5.5
   L-Glutamine + H2O → L-Glutamate + Ammonium  (cytosol)
   Genes: ST2698416122

3. Glutamate Decarboxylase, EC 4.1.1.15
   L-Glutamate + H+ → 4-Aminobutanoate + CO2  (cytosol)
   Genes: ST2698411719

4. Glutamate dehydrogenase  NAD, EC 1.4.1.4
   L-Glutamate + H2O + NAD+ → 2-Oxoglutarate + H+ + NADH + Ammonium  (cytosol)
   Genes: G_ST2698409115 or ST2698413175

5. Glutamate synthase  NADH2, EC 1.4.1.14
   2-Oxoglutarate + L-Glutamine + H+ + NADH → 2 L-Glutamate + NAD+  (cytosol)
   Genes: ST2698408456

6. Glutamate synthase (NADPH), EC 1.4.1.13
   2-Oxoglutarate + L-Glutamine + H+ + NADPH → 2 L-Glutamate + NADP+  (cytosol)
   Genes: G_ST2698414466 and ST2698414467